Amino acids and related molecules in Odoribacter laneus YIT 12061
Subsystem of EMBL GEMs Odoribacter laneus YIT 12061, a genome-scale metabolic model of Odoribacter laneus YIT 12061. It holds 9 reactions and 6 genes.
The model file names no subsystems; reactions are grouped by the subsystem or pathway that their identifiers have in BiGG, VMH, KEGG or MetaCyc, so a group may be only a fragment of its pathway.

1. Tetrahydrodipicolinate acetyltransferase, EC 2.3.1.-, 2.3.1.89
   Acetyl-CoA + H2O + 2,3,4,5-Tetrahydrodipicolinate → Coenzyme A + N Acetyl L 2 amino 6 oxopimelate  (cytosol)
   Genes: HMPREF9449_RS05255 [WP_009136203_1]

2. Acetyl L L diaminopimelate aminotransferase
   L-Glutamate + N Acetyl L 2 amino 6 oxopimelate → 2-Oxoglutarate + N6 Acetyl LL 2 6 diaminopimelate  (cytosol)

3. N6 acetyl LL 2 6 diaminoheptanedioate amidohydrolase
   H2O + N6 Acetyl LL 2 6 diaminopimelate ⇌ LL-2,6-Diaminoheptanedioate + Acetate  (cytosol)
   Genes: HMPREF9449_RS01915 [WP_009135539_1]

4. Imidazole glycerol 3 phosphate synthase, EC 2.4.2.-, 4.1.3.-, 4.3.2.
   L-Glutamine + 5-[(5-phospho-1-deoxyribulos-1-ylamino)methylideneamino]-1-(5-phosphoribosyl)imidazole-4-carboxamide → 5-Amino-1-(5-Phospho-D-ribosyl)imidazole-4-carboxamide + D-erythro-1-(Imidazol-4-yl)glycerol 3-phosphate + L-Glutamate + 2 H+  (cytosol)
   Genes: hisF [WP_009136844_1]

5. Histidinol phosphate transaminase, EC 2.6.1.9
   L-Glutamate + 3-(Imidazol-4-yl)-2-oxopropyl phosphate → 2-Oxoglutarate + H+ + L-Histidinol phosphate  (cytosol)
   Genes: HMPREF9449_RS07045 [WP_009136563_1]

6. Imidazolonepropionase, EC 3.5.2, 3.5.2.7
   H2O + 4-Imidazolone-5-propanoate → N-Formimidoyl-L-glutamate  (cytosol)
   Genes: hutI [WP_009136115_1]

7. 2 keto 4 methylthiobutyrate transamination
   L-Aspartate + 2-keto-4-methylthiobutyrate → L-Methionine + Oxaloacetate  (cytosol)

8. L methionine R oxide  H2O2
   Hydrogen peroxide + L-Methionine → H2O + L methionine R oxide  (cytosol)
   Genes: msrB [WP_009138094_1]

9. L methionine R oxide reductase  trdrd
   Reduced thioredoxin + L methionine R oxide → H2O + L-Methionine + Oxidized thioredoxin  (cytosol)
   Genes: msrB [WP_009138094_1]